One subsystem of MEint283 (joshamilton/Hamilton_acI_2017), a genome-scale metabolic model of an organism or community that the file does not name: 9 reactions and 7 genes.
The model file names no subsystems; reactions are grouped by the subsystem or pathway that their identifiers have in BiGG, VMH, KEGG or MetaCyc, so a group may be only a fragment of its pathway.

reaction | equation | compartment | EC | gene rule | PMID
Isocitrate:NADP+ oxidoreductase (decarboxylating) | Isocitrate ⇌ Oxalosuccinate | cytosol | 1.1.1.42 | MEint283_CDS_972 | -
Oxalosuccinate:NADP+ oxidoreductase (decarboxylating) | Oxalosuccinate → 2-Oxoglutarate | cytosol | 1.1.1.42, 4.1.1.- | MEint283_CDS_972 | -
2-Oxoglutarate:Thiamin diphosphate 2-oxidoreductase(decarboxylating | 2-Oxoglutarate + TPP → 3-Carboxy-1-hydroxypropyl-ThPP | cytosol | 1.2.4.2 | MEint283_CDS_929 | -
3-Carboxy-1-hydroxypropyl-ThPP:lipoamde | Lipoamide + 3-Carboxy-1-hydroxypropyl-ThPP ⇌ TPP + S-Succinyldihydrolipoamide | cytosol | 1.2.4.2 | MEint283_CDS_929 | -
(S)-malate:NAD+ oxidoreductase | L-Malate ⇌ Oxaloacetate | cytosol | 1.1.1.299, 1.1.1.37 | MEint283_CDS_973 | -
Citrate oxaloacetate-lyase ((pro-3S)-CH2COO- -> acetyl-CoA) | Oxaloacetate → Citrate | cytosol | 2.3.3.1, 2.3.3.16, 2.3.3.3 | MEint283_CDS_1203 | -
citrate hydro-lyase | Citrate ⇌ cis-Aconitate | cytosol | 4.2.1.3, 4.2.1.4 | unknown gene and MEint283_CDS_873 | -
isocitrate hydro-lyase | Isocitrate ⇌ cis-Aconitate | cytosol | 4.2.1.3 | unknown gene and MEint283_CDS_873 | -
Succinate:CoA ligase (ADP-forming) | Succinate ⇌ Succinyl-CoA | cytosol | 6.2.1.5 | MEint283_CDS_978 and MEint283_CDS_977 | -

Subsystem: Citrate cycle (TCA cycle)